Pathway: Microbial metabolism in diverse environments - Harmonia axyridis (harlequin ladybird)
KEGG pathway haxr01120
Organism: Harmonia axyridis (harlequin ladybird) (Eukaryotes > Animals > Insects > Coleoptera)
Genes are placed on KEGG's reference pathway by orthology. The organism may not use every step.
Only part of this genome's gene assignments is listed here.
Class: Pathway map

Pentose phosphate pathway, non-oxidative phase, fructose-6P => ribose-5P (module M00007, complete in this genome):
1. D-Fructose 6-phosphate + D-Glyceraldehyde 3-phosphate <=> D-Erythrose 4-phosphate + D-Xylulose 5-phosphate. Reaction R01067.
2. D-Erythrose 4-phosphate + D-Fructose 6-phosphate <=> Sedoheptulose 7-phosphate + D-Glyceraldehyde 3-phosphate. Sedoheptulose 7-phosphate + D-Glyceraldehyde 3-phosphate <=> D-Erythrose 4-phosphate + D-Fructose 6-phosphate (R08575, EC 2.2.1.2). Catalysed by transaldolase: 123683926.
3. Sedoheptulose 7-phosphate + D-Glyceraldehyde 3-phosphate <=> D-Ribose 5-phosphate + D-Xylulose 5-phosphate. Reaction R01641.
4. D-Xylulose 5-phosphate <=> D-Ribulose 5-phosphate. D-Ribulose 5-phosphate <=> D-Xylulose 5-phosphate (R01529, EC 5.1.3.1). Catalysed by ribulose-phosphate 3-epimerase: Rpe (123681699).
5. D-Ribulose 5-phosphate <=> D-Ribose 5-phosphate. D-Ribose 5-phosphate <=> D-Ribulose 5-phosphate (R01056, EC 5.3.1.6). Catalysed by ribose 5-phosphate isomerase A: 123683783.

Pentose phosphate pathway (Pentose phosphate cycle) (module M00004, partly present):
1. beta-D-Glucose 6-phosphate <=> D-Glucono-1,5-lactone 6-phosphate. Reaction R02736 or R10907.
2. D-Glucono-1,5-lactone 6-phosphate <=> 6-Phospho-D-gluconate. D-Glucono-1,5-lactone 6-phosphate + H2O <=> 6-Phospho-D-gluconate (R02035, EC 3.1.1.31). Catalysed by 6-phosphogluconolactonase: 123673759.
3. 6-Phospho-D-gluconate <=> D-Ribulose 5-phosphate. 6-Phospho-D-gluconate + NADP+ <=> D-Ribulose 5-phosphate + CO2 + NADPH + H+ (R01528, EC 1.1.1.44). Catalysed by 6-phosphogluconate dehydrogenase: 123679042. Alternatively: 6-Phospho-D-gluconate + NAD+ <=> D-Ribulose 5-phosphate + CO2 + NADH + H+ (R10221, EC 1.1.1.343). Catalysed by 6-phosphogluconate dehydrogenase: 123679042.
4. D-Ribulose 5-phosphate <=> D-Xylulose 5-phosphate. Reaction R01529 (Rpe), as in step 4 of module M00007.
5. From the product of step 3: D-Ribulose 5-phosphate <=> D-Ribose 5-phosphate. Reaction R01056 (123683783), as in step 5 of module M00007.
6. D-Ribose 5-phosphate + D-Xylulose 5-phosphate <=> Sedoheptulose 7-phosphate + D-Glyceraldehyde 3-phosphate. Reaction R01641.
7. Sedoheptulose 7-phosphate + D-Glyceraldehyde 3-phosphate <=> D-Erythrose 4-phosphate + D-Fructose 6-phosphate. Reaction R08575 (123683926), as in step 2 of module M00007.
8. D-Erythrose 4-phosphate + D-Xylulose 5-phosphate <=> D-Fructose 6-phosphate + D-Glyceraldehyde 3-phosphate. Reaction R01067.
9. D-Fructose 6-phosphate <=> alpha-D-Glucose 6-phosphate. alpha-D-Glucose 6-phosphate <=> D-Fructose 6-phosphate (R13199, EC 5.3.1.9). Catalysed by glucose-6-phosphate isomerase: 123670665.
10. alpha-D-Glucose 6-phosphate <=> beta-D-Glucose 6-phosphate (R02739, EC 5.1.3.15, 5.3.1.9). Catalysed by glucose-6-phosphate 1-epimerase: 123686016; glucose-6-phosphate isomerase: 123670665.

Reductive pentose phosphate cycle (Calvin cycle) (module M00165, partly present):
1. CO2 + D-Ribulose 1,5-bisphosphate <=> 3-Phospho-D-glycerate. Reaction R00024.
2. 3-Phospho-D-glycerate <=> 3-Phospho-D-glyceroyl phosphate. ATP + 3-Phospho-D-glycerate <=> ADP + 3-Phospho-D-glyceroyl phosphate (R01512, EC 2.7.2.3). Catalysed by phosphoglycerate kinase: 123675253.
3. 3-Phospho-D-glyceroyl phosphate <=> D-Glyceraldehyde 3-phosphate. Reaction R01061 or R01063.
4. D-Glyceraldehyde 3-phosphate <=> Glycerone phosphate (R01015, EC 5.3.1.1). Catalysed by triosephosphate isomerase (TIM): 123679107, Tpi (123685015).
5. D-Glyceraldehyde 3-phosphate + Glycerone phosphate <=> D-Fructose 1,6-bisphosphate. D-Fructose 1,6-bisphosphate <=> Glycerone phosphate + D-Glyceraldehyde 3-phosphate (R01068, EC 4.1.2.13). Catalysed by fructose-bisphosphate aldolase, class I: 123674861.
6. D-Fructose 1,6-bisphosphate <=> D-Fructose 6-phosphate. D-Fructose 1,6-bisphosphate + H2O <=> D-Fructose 6-phosphate + Orthophosphate (R00762, EC 3.1.3.11). Catalysed by fructose-1,6-bisphosphatase I: 123670758.
7. D-Fructose 6-phosphate + D-Glyceraldehyde 3-phosphate <=> D-Erythrose 4-phosphate + D-Xylulose 5-phosphate. Reaction R01067.
8. D-Erythrose 4-phosphate + Glycerone phosphate <=> Sedoheptulose 1,7-bisphosphate. Sedoheptulose 1,7-bisphosphate <=> Glycerone phosphate + D-Erythrose 4-phosphate (R01829, EC 4.1.2.13). Catalysed by fructose-bisphosphate aldolase, class I: 123674861.
9. From the product of step 7: D-Erythrose 4-phosphate + D-Fructose 6-phosphate <=> Sedoheptulose 7-phosphate + D-Glyceraldehyde 3-phosphate. Reaction R08575 (123683926), as in step 2 of module M00007.
10. From the product of step 8: Sedoheptulose 1,7-bisphosphate <=> Sedoheptulose 7-phosphate. Reaction R01845.
11. Sedoheptulose 7-phosphate + D-Glyceraldehyde 3-phosphate <=> D-Ribose 5-phosphate + D-Xylulose 5-phosphate. Reaction R01641.
12. D-Ribose 5-phosphate <=> D-Ribulose 5-phosphate. Reaction R01056 (123683783), as in step 5 of module M00007.
13. From the product of step 11: D-Xylulose 5-phosphate <=> D-Ribulose 5-phosphate. Reaction R01529 (Rpe), as in step 4 of module M00007.
14. D-Ribulose 5-phosphate <=> D-Ribulose 1,5-bisphosphate. Reaction R01523.

Further reactions:
* Acetyl-CoA <=> Malonyl-CoA. ATP + Acetyl-CoA + HCO3- <=> ADP + Orthophosphate + Malonyl-CoA (R00742, EC 6.4.1.2). Catalysed by acetyl-CoA carboxylase / biotin carboxylase 1: 123675718.
* 3-Hydroxypropionyl-CoA <=> Propenoyl-CoA. 3-Hydroxypropionyl-CoA <=> Propenoyl-CoA + H2O (R03045, EC 4.2.1.17). Catalysed by enoyl-CoA hydratase: Echs1 (123681990); enoyl-CoA hydratase / long-chain 3-hydroxyacyl-CoA dehydrogenase: Mtpalpha (123678896).
* Propanoyl-CoA <=> (S)-Methylmalonyl-CoA. ATP + Propanoyl-CoA + HCO3- <=> ADP + Orthophosphate + (S)-Methylmalonyl-CoA (R01859, EC 6.4.1.3). Catalysed by propionyl-CoA carboxylase alpha subunit: 123678078; propionyl-CoA carboxylase beta subunit: 123678174.
* Succinate <=> Fumarate. Quinone + Succinate <=> Hydroquinone + Fumarate (R02164, EC 1.3.5.1). Catalysed by succinate dehydrogenase (ubiquinone) flavoprotein subunit: SdhA (123682754); succinate dehydrogenase (ubiquinone) iron-sulfur subunit: SdhB (123680694); succinate dehydrogenase (ubiquinone) membrane anchor subunit: SdhD (123679166).
* Fumarate <=> (S)-Malate. (S)-Malate <=> Fumarate + H2O (R01082, EC 4.2.1.2). Catalysed by fumarate hydratase, class II: 123678484.
* Crotonoyl-CoA <=> (S)-3-Hydroxybutanoyl-CoA. (S)-3-Hydroxybutanoyl-CoA <=> Crotonoyl-CoA + H2O (R03026, EC 4.2.1.17). Catalysed by enoyl-CoA hydratase: Echs1; enoyl-CoA hydratase / long-chain 3-hydroxyacyl-CoA dehydrogenase: Mtpalpha.
* (S)-3-Hydroxybutanoyl-CoA <=> Acetoacetyl-CoA. (S)-3-Hydroxybutanoyl-CoA + NAD+ <=> Acetoacetyl-CoA + NADH + H+ (R01975, EC 1.1.1.35). Catalysed by 3-hydroxyacyl-CoA dehydrogenase: 123683468, 123683485.
* Acetoacetyl-CoA <=> Acetyl-CoA. 2 Acetyl-CoA <=> CoA + Acetoacetyl-CoA (R00238, EC 2.3.1.9). Catalysed by acetyl-CoA C-acetyltransferase: Acat1 (123676079).
* Pyruvate <=> Oxaloacetate. ATP + Pyruvate + HCO3- <=> ADP + Orthophosphate + Oxaloacetate (R00344, EC 6.4.1.1). Catalysed by pyruvate carboxylase: 123684470.
* Oxaloacetate <=> (S)-Malate. (S)-Malate + NAD+ <=> Oxaloacetate + NADH + H+ (R00342, EC 1.1.1.37). Catalysed by malate dehydrogenase: Mdh1 (123685484); malate dehydrogenase: 123680152, 123681621.
* 2-Oxoglutarate <=> Isocitrate. Isocitrate + NADP+ <=> 2-Oxoglutarate + CO2 + NADPH + H+ (R00267, EC 1.1.1.42). Catalysed by isocitrate dehydrogenase: 123679265, 123681071.
* Citrate <=> Acetyl-CoA. ATP + Citrate + CoA <=> ADP + Orthophosphate + Acetyl-CoA + Oxaloacetate (R00352, EC 2.3.3.8). Catalysed by ATP citrate (pro-S)-lyase: 123675602.
* Oxaloacetate + Acetyl-CoA <=> Citrate. Citrate + CoA <=> Acetyl-CoA + H2O + Oxaloacetate (R00351, EC 2.3.3.1). Catalysed by citrate synthase: kdn (123678977).
* Isocitrate <=> Oxalosuccinate. Isocitrate + NADP+ <=> Oxalosuccinate + NADPH + H+ (R01899, EC 1.1.1.42). Catalysed by isocitrate dehydrogenase: 123679265, 123681071.
* Oxalosuccinate <=> 2-Oxoglutarate. Oxalosuccinate <=> 2-Oxoglutarate + CO2 (R00268, EC 1.1.1.42). Catalysed by isocitrate dehydrogenase: 123679265, 123681071.
* 2-Oxoglutarate <=> L-Glutamate. L-Glutamate + NADP+ + H2O <=> 2-Oxoglutarate + Ammonia + NADPH + H+ (R00248, EC 1.4.1.3). Catalysed by glutamate dehydrogenase (NAD(P)+): 123683135.
* Glutaryl-CoA <=> Crotonoyl-CoA. Glutaryl-CoA + Electron-transferring flavoprotein <=> Crotonoyl-CoA + Reduced electron-transferring flavoprotein + CO2 (R02488, EC 1.3.8.6). Catalysed by glutaryl-CoA dehydrogenase: 123676835.
* L-2-Aminoadipate <=> 2-Oxoadipate. L-2-Aminoadipate + 2-Oxoglutarate <=> 2-Oxoadipate + L-Glutamate (R01939, EC 2.6.1.39). Catalysed by kynurenine/2-aminoadipate aminotransferase: 123688705.
* Glycine <=> L-Serine. 5,10-Methylenetetrahydrofolate + Glycine + H2O <=> Tetrahydrofolate + L-Serine (R00945, EC 2.1.2.1). Catalysed by glycine hydroxymethyltransferase: Shmt (123682363).
* D-Glycerate <=> 2-Phospho-D-glycerate. D-Glycerate + ATP <=> 2-Phospho-D-glycerate + ADP (R08572, EC 2.7.1.165). Catalysed by glycerate 2-kinase: 123684098.
* 2-Phospho-D-glycerate <=> Phosphoenolpyruvate. 2-Phospho-D-glycerate <=> Phosphoenolpyruvate + H2O (R00658, EC 4.2.1.11). Catalysed by enolase 1/2/3: Eno (123680979).
* 5-Carboxy-2-pentenoyl-CoA <=> (3S)-3-Hydroxyadipyl-CoA. 5-Carboxy-2-pentenoyl-CoA + H2O <=> (3S)-3-Hydroxyadipyl-CoA (R06942, EC 4.2.1.17). Catalysed by enoyl-CoA hydratase: Echs1; enoyl-CoA hydratase / long-chain 3-hydroxyacyl-CoA dehydrogenase: Mtpalpha.
* (3S)-3-Hydroxyadipyl-CoA <=> 3-Oxoadipyl-CoA. (3S)-3-Hydroxyadipyl-CoA + NAD+ <=> 3-Oxoadipyl-CoA + NADH + H+ (R06941, EC 1.1.1.35). Catalysed by 3-hydroxyacyl-CoA dehydrogenase: 123683468, 123683485.
* Oxaloacetate <=> L-Aspartate. L-Aspartate + 2-Oxoglutarate <=> Oxaloacetate + L-Glutamate (R00355, EC 2.6.1.1). Catalysed by aspartate aminotransferase, cytoplasmic: Got1 (123678359); aspartate aminotransferase, mitochondrial: Got2 (123678453).
* Acetate <=> Acetyl-CoA. ATP + Acetate + CoA <=> AMP + Diphosphate + Acetyl-CoA (R00235, EC 6.2.1.1). Catalysed by acetyl-CoA synthetase: AcCoAS (123672849).
* Formate + Tetrahydrofolate <=> 10-Formyltetrahydrofolate. Tetrahydrofolate + Formate + ATP <=> ADP + Orthophosphate + 10-Formyltetrahydrofolate (R00943, EC 6.3.4.3). Catalysed by methylenetetrahydrofolate dehydrogenase (NADP+) / methenyltetrahydrofolate cyclohydrolase / formyltetrahydrofolate synthetase: pug (123670701).
* 10-Formyltetrahydrofolate <=> 5,10-Methenyltetrahydrofolate. 5,10-Methenyltetrahydrofolate + H2O <=> 10-Formyltetrahydrofolate + H+ (R01655, EC 3.5.4.9). Catalysed by methylenetetrahydrofolate dehydrogenase (NADP+) / methenyltetrahydrofolate cyclohydrolase / formyltetrahydrofolate synthetase: pug.
* 5,10-Methenyltetrahydrofolate <=> 5,10-Methylenetetrahydrofolate. 5,10-Methylenetetrahydrofolate + NADP+ <=> 5,10-Methenyltetrahydrofolate + NADPH (R01220, EC 1.5.1.5). Catalysed by methylenetetrahydrofolate dehydrogenase (NADP+) / methenyltetrahydrofolate cyclohydrolase / formyltetrahydrofolate synthetase: pug.
* (2R)-3-Sulfolactate <=> 3-Sulfopyruvate. (2R)-3-Sulfolactate + NAD+ <=> 3-Sulfopyruvate + NADH + H+ (R07136, EC 1.1.1.37). Catalysed by malate dehydrogenase: Mdh1; malate dehydrogenase: 123680152, 123681621.
* 3-Oxopropanoate <=> Acetyl-CoA. 3-Oxopropanoate + CoA + NAD+ <=> Acetyl-CoA + CO2 + NADH + H+ (R00705, EC 1.2.1.18, 1.2.1.27). Catalysed by malonate-semialdehyde dehydrogenase (acetylating) / methylmalonate-semialdehyde dehydrogenase: 123684035.
* 3-Oxopropanoate <=> Acetyl-CoA. 3-Oxopropanoate + CoA + NADP+ <=> Acetyl-CoA + CO2 + NADPH + H+ (R00706, EC 1.2.1.18). Catalysed by malonate-semialdehyde dehydrogenase (acetylating) / methylmalonate-semialdehyde dehydrogenase: 123684035.
* D-Fructose 6-phosphate <=> D-Fructose 1,6-bisphosphate. ATP + D-Fructose 6-phosphate <=> ADP + D-Fructose 1,6-bisphosphate (R00756, EC 2.7.1.11). Catalysed by 6-phosphofructokinase 1: 123672865.
* Sulfate <=> Adenylyl sulfate. ATP + Sulfate <=> Diphosphate + Adenylyl sulfate (R00529, EC 2.7.7.4). Catalysed by 3'-phosphoadenosine 5'-phosphosulfate synthase: 123673040.
* Adenylyl sulfate <=> 3'-Phosphoadenylyl sulfate. ATP + Adenylyl sulfate <=> ADP + 3'-Phosphoadenylyl sulfate (R00509, EC 2.7.1.25). Catalysed by 3'-phosphoadenosine 5'-phosphosulfate synthase: 123673040.
* Acetaldehyde <=> Acetate. Acetaldehyde + NAD+ + H2O <=> Acetate + NADH + H+ (R00710, EC 1.2.1.3). Catalysed by aldehyde dehydrogenase (NAD+): 123675514, 123681657, 123682976, 123687641; aldehyde dehydrogenase family 7 member A1: Aldh7A1 (123675987).
* Acetaldehyde <=> Acetate. Acetaldehyde + NADP+ + H2O <=> Acetate + NADPH + H+ (R00711, EC 1.2.1.5). Catalysed by aldehyde dehydrogenase (NAD(P)+): 123682975.
* Glycolate <=> Glyoxylate. Glycolate + Oxygen <=> Glyoxylate + Hydrogen peroxide (R00475, EC 1.1.3.15). Catalysed by (S)-2-hydroxy-acid oxidase: 123679268.
* 3-Hydroxypropanoate <=> 3-Oxopropanoate. 3-Hydroxypropanoate + NAD+ <=> 3-Oxopropanoate + NADH + H+ (R01608, EC 1.1.1.59). Catalysed by 3-hydroxyisobutyrate/3-hydroxypropionate dehydrogenase: 123671505.
* Succinate <=> Succinyl-CoA. ITP + Succinate + CoA <=> IDP + Orthophosphate + Succinyl-CoA (R00727, EC 6.2.1.4). Catalysed by succinyl-CoA synthetase alpha subunit: Scsalpha1 (123686313); succinyl-CoA synthetase beta subunit: ScsbetaA (123677385).
* Pyruvate <=> Acetyl-CoA. Pyruvate + CoA + NAD+ <=> Acetyl-CoA + CO2 + NADH + H+ (R00209, EC 1.2.1.104). Catalysed by pyruvate dehydrogenase E1 component subunit beta: Pdhb (123676310); dihydrolipoyl dehydrogenase: 123680092; pyruvate dehydrogenase E2 component (dihydrolipoyllysine-residue acetyltransferase): muc (123682142).
* Succinate semialdehyde <=> Succinate. Succinate semialdehyde + NAD+ + H2O <=> Succinate + NADH + H+ (R00713, EC 1.2.1.24). Catalysed by succinate-semialdehyde dehydrogenase: Ssadh (123677144).
* Oxaloacetate <=> Phosphoenolpyruvate. GTP + Oxaloacetate <=> GDP + Phosphoenolpyruvate + CO2 (R00431, EC 4.1.1.32). Catalysed by phosphoenolpyruvate carboxykinase (GTP): 123680699.
* Oxaloacetate <=> Phosphoenolpyruvate. ITP + Oxaloacetate <=> IDP + Phosphoenolpyruvate + CO2 (R00726, EC 4.1.1.32). Catalysed by phosphoenolpyruvate carboxykinase (GTP): 123680699.
* L-Glutamate <=> L-Glutamine. 2 L-Glutamate + NAD+ <=> L-Glutamine + 2-Oxoglutarate + NADH + H+ (R00093, EC 1.4.1.14). Catalysed by glutamate synthase (NADH): 123678594.
* L-Glutamate <=> 2-Oxoglutarate. L-Glutamate + NAD+ + H2O <=> 2-Oxoglutarate + Ammonia + NADH + H+ (R00243, EC 1.4.1.3). Catalysed by glutamate dehydrogenase (NAD(P)+): 123683135.
* 2-Oxoglutarate <=> Succinyl-CoA. 2-Oxoglutarate + CoA + NAD+ <=> Succinyl-CoA + CO2 + NADH + H+ (R08549, EC 1.2.1.105). Catalysed by 2-oxoglutarate dehydrogenase E1 component: Nc73EF (123679235); dihydrolipoyl dehydrogenase: 123680092; 2-oxoglutarate dehydrogenase E2 component (dihydrolipoamide succinyltransferase): 123670702.
* 4-Aminobutanoate <=> Succinate semialdehyde. 4-Aminobutanoate + 2-Oxoglutarate <=> Succinate semialdehyde + L-Glutamate (R01648, EC 2.6.1.19). Catalysed by 4-aminobutyrate aminotransferase / (S)-3-amino-2-methylpropionate transaminase: 123680017.
* L-Glutamate <=> L-Glutamyl-tRNA(Glu). tRNA(Glu) + L-Glutamate + ATP <=> L-Glutamyl-tRNA(Glu) + Diphosphate + AMP (R05578, EC 6.1.1.17). Catalysed by glutamyl-tRNA synthetase: GluRS-m (123678790); bifunctional glutamyl/prolyl-tRNA synthetase: 123671283.
* 5-Aminolevulinate <=> Porphobilinogen. 2 5-Aminolevulinate <=> Porphobilinogen + 2 H2O (R00036, EC 4.2.1.24). Catalysed by porphobilinogen synthase: 123675133.
* Porphobilinogen <=> Hydroxymethylbilane. 4 Porphobilinogen + H2O <=> Hydroxymethylbilane + 4 Ammonia (R00084, EC 2.5.1.61). Catalysed by hydroxymethylbilane synthase: l(3)02640 (123678077).
* Hydroxymethylbilane <=> Uroporphyrinogen III. Hydroxymethylbilane <=> Uroporphyrinogen III + H2O (R03165, EC 4.2.1.75). Catalysed by uroporphyrinogen-III synthase: 123679999.
* Isocitrate <=> 2-Oxoglutarate. Isocitrate + NAD+ <=> 2-Oxoglutarate + CO2 + NADH + H+ (R00709, EC 1.1.1.41). Catalysed by isocitrate dehydrogenase (NAD+): Idh3a (123676221).
* 3-Phospho-D-glycerate <=> 3-Phosphonooxypyruvate. 3-Phospho-D-glycerate + NAD+ <=> 3-Phosphonooxypyruvate + NADH + H+ (R01513, EC 1.1.1.95). Catalysed by D-3-phosphoglycerate dehydrogenase / 2-oxoglutarate reductase: 123678038.
* D-Ribose 5-phosphate <=> 5-Phospho-alpha-D-ribose 1-diphosphate. ATP + D-Ribose 5-phosphate <=> AMP + 5-Phospho-alpha-D-ribose 1-diphosphate (R01049, EC 2.7.6.1). Catalysed by ribose-phosphate pyrophosphokinase: Prps (123673882).
* L-2-Aminoadipate 6-semialdehyde <=> L-2-Aminoadipate. L-2-Aminoadipate 6-semialdehyde + NAD+ + H2O <=> L-2-Aminoadipate + NADH + H+ (R03102, EC 1.2.1.31). Catalysed by aldehyde dehydrogenase family 7 member A1: Aldh7A1.
* L-2-Aminoadipate 6-semialdehyde <=> L-2-Aminoadipate. L-2-Aminoadipate 6-semialdehyde + NADP+ + H2O <=> L-2-Aminoadipate + NADPH + H+ (R03103, EC 1.2.1.31). Catalysed by aldehyde dehydrogenase family 7 member A1: Aldh7A1.
* L-Serine <=> 5,10-Methylenetetrahydromethanopterin. L-Serine + 5,6,7,8-Tetrahydromethanopterin <=> 5,10-Methylenetetrahydromethanopterin + Glycine + H2O (R09099, EC 2.1.2.1). Catalysed by glycine hydroxymethyltransferase: Shmt.
* 2-Phospho-D-glycerate <=> 3-Phospho-D-glycerate (R01518, EC 5.4.2.11). Catalysed by 2,3-bisphosphoglycerate-dependent phosphoglycerate mutase: 123674842.
* alpha-D-Glucose 6-phosphate <=> beta-D-Fructose 6-phosphate (R02740, EC 5.3.1.9). Catalysed by glucose-6-phosphate isomerase: 123670665.
* Homogentisate <=> 4-Maleylacetoacetate. Homogentisate + Oxygen <=> 4-Maleylacetoacetate (R02519, EC 1.13.11.5). Catalysed by homogentisate 1,2-dioxygenase: 123682347.
* 4-Maleylacetoacetate <=> 4-Fumarylacetoacetate (R03181, EC 5.2.1.2). Catalysed by maleylacetoacetate isomerase: 123685760.
* S-(Hydroxymethyl)glutathione <=> S-Formylglutathione. S-(Hydroxymethyl)glutathione + NAD+ <=> S-Formylglutathione + NADH + H+ (R06983, EC 1.1.1.284). Catalysed by S-(hydroxymethyl)glutathione dehydrogenase / alcohol dehydrogenase: Fdh (123672735).
* S-Formylglutathione <=> Formate. S-Formylglutathione + H2O <=> Formate + Glutathione (R00527, EC 3.1.2.12). Catalysed by S-formylglutathione hydrolase: 123677585.
* Ammonia <=> L-Glutamine. ATP + L-Glutamate + Ammonia <=> ADP + Orthophosphate + L-Glutamine (R00253, EC 6.3.1.2). Catalysed by glutamine synthetase: 123672661.
* 3'-Phosphoadenylyl sulfate <=> Adenylyl sulfate. 3'-Phosphoadenylyl sulfate + H2O <=> Adenylyl sulfate + Orthophosphate (R00508, EC 3.1.3.7). Catalysed by Golgi-resident PAP phosphatase: 123672343.
* Hydrogen sulfide <=> S-Sulfanylglutathione. Hydrogen sulfide + Glutathione + Quinone <=> S-Sulfanylglutathione + Hydroquinone (R11929, EC 1.8.5.8). Catalysed by eukaryotic sulfide quinone oxidoreductase: Sqor (123683994).
* S-Sulfanylglutathione <=> Sulfite. S-Sulfanylglutathione + Oxygen + H2O <=> Glutathione + Sulfite (R08678, EC 1.13.11.18). Catalysed by sulfur dioxygenase: 123676631.
* Methanethiol <=> Hydrogen sulfide. Methanethiol + Oxygen + H2O <=> Hydrogen sulfide + Formaldehyde + Hydrogen peroxide (R01851, EC 1.8.3.4). Catalysed by methanethiol oxidase: 123672503.
* D-Glucose 1-phosphate <=> UDP-glucose. UTP + D-Glucose 1-phosphate <=> Diphosphate + UDP-glucose (R00289, EC 2.7.7.9). Catalysed by UTP--glucose-1-phosphate uridylyltransferase: 123670831.
* UDP-glucose <=> UDP-glucuronate. UDP-glucose + H2O + 2 NAD+ <=> UDP-glucuronate + 2 NADH + 2 H+ (R00286, EC 1.1.1.22). Catalysed by UDPglucose 6-dehydrogenase: sgl (123672558).
* O-Phospho-L-serine <=> L-Serine. O-Phospho-L-serine + H2O <=> L-Serine + Orthophosphate (R00582, EC 3.1.3.3). Catalysed by phosphoserine phosphatase: 123676889.
* Ethanol <=> Acetaldehyde. Ethanol + NADP+ <=> Acetaldehyde + NADPH + H+ (R00746, EC 1.1.1.2). Catalysed by alcohol dehydrogenase (NADP+): 123670668.
* Ethanol <=> Acetaldehyde. Ethanol + NAD+ <=> Acetaldehyde + NADH + H+ (R00754, EC 1.1.1.1). Catalysed by S-(hydroxymethyl)glutathione dehydrogenase / alcohol dehydrogenase: Fdh.
* D-Fructose 1-phosphate <=> Glycerone phosphate. D-Fructose 1-phosphate <=> Glycerone phosphate + D-Glyceraldehyde (R02568, EC 4.1.2.13). Catalysed by fructose-bisphosphate aldolase, class I: 123674861.
* alpha-D-Glucose <=> beta-D-Glucose (R01602, EC 5.1.3.3). Catalysed by aldose 1-epimerase: 123684189, 123685435.
* beta-D-Glucose <=> beta-D-Glucose 6-phosphate. ATP + beta-D-Glucose <=> ADP + beta-D-Glucose 6-phosphate (R01600, EC 2.7.1.1). Catalysed by hexokinase: 123673106, 123675913, 123676042.
* alpha-D-Glucose <=> alpha-D-Glucose 6-phosphate. ATP + alpha-D-Glucose <=> ADP + alpha-D-Glucose 6-phosphate (R01786, EC 2.7.1.1). Catalysed by hexokinase: 123673106, 123675913, 123676042.
* D-Glucose 1-phosphate <=> alpha-D-Glucose 6-phosphate (R00959, EC 5.4.2.2). Catalysed by phosphoglucomutase: Pgm1 (123675775); phosphoglucomutase / phosphopentomutase: 123679712.
* Butanoyl-CoA <=> Crotonoyl-CoA. Butanoyl-CoA + FAD <=> FADH2 + Crotonoyl-CoA (R01175, EC 1.3.8.1). Catalysed by butyryl-CoA dehydrogenase: 123682986.
* Benzoyl phosphate <=> Benzoate. Benzoyl phosphate + H2O <=> Benzoate + Orthophosphate (R01421, EC 3.6.1.7). Catalysed by acylphosphatase: 123680244.
* Pyridoxamine <=> Pyridoxal. Pyridoxamine + H2O + Oxygen <=> Pyridoxal + Ammonia + Hydrogen peroxide (R01710, EC 1.4.3.5). Catalysed by pyridoxamine 5'-phosphate oxidase: 123674556.
* Pyridoxine <=> Pyridoxal. Pyridoxine + Oxygen <=> Pyridoxal + Hydrogen peroxide (R01711, EC 1.4.3.5). Catalysed by pyridoxamine 5'-phosphate oxidase: 123674556.
* L-Threonine <=> Glycine. L-Threonine <=> Glycine + Acetaldehyde (R00751, EC 4.1.2.48). Catalysed by threonine aldolase: 123682332.
* 6-Hydroxyhexanoic acid <=> Adipate semialdehyde. 6-Hydroxyhexanoic acid + NADP+ <=> Adipate semialdehyde + NADPH + H+ (R05231, EC 1.1.1.2). Catalysed by alcohol dehydrogenase (NADP+): 123670668.
* 3-Hydroxy-3-(4-methylpent-3-en-1-yl)glutaryl-CoA <=> 7-Methyl-3-oxo-6-octenoyl-CoA. 3-Hydroxy-3-(4-methylpent-3-en-1-yl)glutaryl-CoA <=> 7-Methyl-3-oxo-6-octenoyl-CoA + Acetate (R08090, EC 4.1.3.4). Catalysed by hydroxymethylglutaryl-CoA lyase: 123685712.
* 3-Hydroxy-5-methylhex-4-enoyl-CoA <=> 5-Methyl-3-oxo-4-hexenoyl-CoA. 3-Hydroxy-5-methylhex-4-enoyl-CoA + NAD+ <=> 5-Methyl-3-oxo-4-hexenoyl-CoA + NADH + H+ (R08094, EC 1.1.1.35). Catalysed by 3-hydroxyacyl-CoA dehydrogenase: 123683468, 123683485.
* O-Phospho-L-serine <=> 3-Phosphonooxypyruvate. O-Phospho-L-serine + 2-Oxoglutarate <=> 3-Phosphonooxypyruvate + L-Glutamate (R04173, EC 2.6.1.52). Catalysed by phosphoserine aminotransferase: 123676080.
* Chloroacetaldehyde <=> Chloroacetic acid. Chloroacetaldehyde + NAD+ + H2O <=> Chloroacetic acid + NADH + H+ (R05286, EC 1.2.1.3). Catalysed by aldehyde dehydrogenase (NAD+): 123675514, 123681657, 123682976, 123687641.
* trans-3-Chloro-2-propene-1-ol <=> trans-3-Chloroallyl aldehyde. trans-3-Chloro-2-propene-1-ol + NAD+ <=> trans-3-Chloroallyl aldehyde + NADH + H+ (R05233, EC 1.1.1.1). Catalysed by S-(hydroxymethyl)glutathione dehydrogenase / alcohol dehydrogenase: Fdh.
* trans-3-Chloroallyl aldehyde <=> trans-3-Chloroacrylic acid. trans-3-Chloroallyl aldehyde + H2O <=> trans-3-Chloroacrylic acid + 2 H+ (R05237, EC 1.2.1.3). Catalysed by aldehyde dehydrogenase (NAD+): 123675514, 123681657, 123682976, 123687641.
* cis-3-Chloro-2-propene-1-ol <=> cis-3-Chloroallyl aldehyde. cis-3-Chloro-2-propene-1-ol + NAD+ <=> cis-3-Chloroallyl aldehyde + NADH + H+ (R05234, EC 1.1.1.1). Catalysed by S-(hydroxymethyl)glutathione dehydrogenase / alcohol dehydrogenase: Fdh.
* cis-3-Chloroallyl aldehyde <=> cis-3-Chloroacrylic acid. cis-3-Chloroallyl aldehyde + H2O <=> cis-3-Chloroacrylic acid + 2 H+ (R05238, EC 1.2.1.3). Catalysed by aldehyde dehydrogenase (NAD+): 123675514, 123681657, 123682976, 123687641.
* Phenylacetaldehyde <=> Phenylacetic acid. Phenylacetaldehyde + NAD+ + H2O <=> Phenylacetic acid + NADH + H+ (R02536, EC 1.2.1.5). Catalysed by aldehyde dehydrogenase (NAD(P)+): 123682975.
* Phenylacetaldehyde <=> Phenylacetic acid. Phenylacetaldehyde + NADP+ + H2O <=> Phenylacetic acid + NADPH + H+ (R02537, EC 1.2.1.5). Catalysed by aldehyde dehydrogenase (NAD(P)+): 123682975.
* 1-Hydroxymethylnaphthalene <=> 1-Naphthaldehyde. 1-Hydroxymethylnaphthalene + NAD+ <=> 1-Naphthaldehyde + NADH + H+ (R06917, EC 1.1.1.1). Catalysed by S-(hydroxymethyl)glutathione dehydrogenase / alcohol dehydrogenase: Fdh.
* (2-Naphthyl)methanol <=> 2-Naphthaldehyde. (2-Naphthyl)methanol + NAD+ <=> 2-Naphthaldehyde + NADH + H+ (R06927, EC 1.1.1.1). Catalysed by S-(hydroxymethyl)glutathione dehydrogenase / alcohol dehydrogenase: Fdh.
* L-Fuconate <=> 2-Dehydro-3-deoxy-L-fuconate. L-Fuconate <=> 2-Dehydro-3-deoxy-L-fuconate + H2O (R03688, EC 4.2.1.68). Catalysed by L-fuconate dehydratase: 123679993.

Other genes on the map:
* 123682224: alpha-methylacyl-CoA racemase [K01796; EC 5.1.99.4]

Modules complete in this genome:
* Pentose phosphate pathway, non-oxidative phase, fructose-6P => ribose-5P (M00007)
